Cardiolipin Biosynthesis CL(18:2(9Z,12Z)/22:5(7Z,10Z,13Z,16Z,19Z)/20:2(11Z,14Z)/20:2(11Z,14Z)) (SMP0218764)

Organism: Homo sapiens
Category: Metabolic

Description:
Cardiolipin (CL) is an important component of the inner mitochondrial membrane where it constitutes about 20% of the total lipid composition. It is essential for the optimal function of numerous enzymes that are involved in mitochondrial energy metabolism (Wikipedia). Cardiolipin biosynthesis occurs mainly in the mitochondria, but there also exists an alternative synthesis route for CDP-diacylglycerol that takes place in the endoplasmic reticulum. This second route may supplement this pathway. All membrane-localized enzymes are coloured dark green in the image. First, dihydroxyacetone phosphate (or glycerone phosphate) from glycolysis is used by the cytosolic enzyme glycerol-3-phosphate dehydrogenase [NAD(+)] to synthesize sn-glycerol 3-phosphate. Second, the mitochondrial outer membrane enzyme glycerol-3-phosphate acyltransferase esterifies an acyl-group to the sn-1 position of sn-glycerol 3-phosphate to form 1-acyl-sn-glycerol 3-phosphate (lysophosphatidic acid or LPA). Third, the enzyme 1-acyl-sn-glycerol-3-phosphate acyltransferase converts LPA into phosphatidic acid (PA or 1,2-diacyl-sn-glycerol 3-phosphate) by esterifying an acyl-group to the sn-2 position of the glycerol backbone. PA is then transferred to the inner mitochondrial membrane to continue cardiolipin synthesis. Fourth, magnesium-dependent phosphatidate cytidylyltransferase catalyzes the conversion of PA into CDP-diacylglycerol. Fifth, CDP-diacylglycerol--glycerol-3-phosphate 3-phosphatidyltransferase synthesizes phosphatidylglycerophosphate (PGP). Sixth, phosphatidylglycerophosphatase and protein-tyrosine phosphatase dephosphorylates PGP to form phosphatidylglycerol (PG). Last, cardiolipin synthase catalyzes the synthesis of cardiolipin by transferring a phosphatidyl group from a second CDP-diacylglycerol to PG. It requires a divalent metal cation cofactor.

References:
PMID 16678169, PMID 21173190, PMID 22409430, PMID 18238778, PMID 24549054, PMID 7772607, PMID 14702039, PMID 17974005